iCN652 (dxg-9527/mqc): Thiamine metabolism
Organism: Acinetobacter baumannii AYE
3 reactions and 3 genes.
The model file names no subsystems; reactions are grouped by the subsystem or pathway that their identifiers have in BiGG, VMH, KEGG or MetaCyc, so a group may be only a fragment of its pathway.

- H2O + Thiamin <=> 4-Amino-5-hydroxymethyl-2-methylpyrimidine + 4-Methyl-5-(2-hydroxyethyl)-thiazole + H+ in the cytosol. Thiaminase (EC 3.5.99.2), encoded by ABAYE0200.
- 5-amino-1-(5-phospho-D-ribosyl)imidazole => 4-Amino-5-hydroxymethyl-2-methylpyrimidine in the cytosol. TBT, encoded by ABAYE3518.
- Glycine <=> iminoglycine in the cytosol. DAAO, encoded by ABAYE2910.